149 (SBRG/bigg_models): Nitrogen Metabolism
Organism: an organism or community that the file does not name
10 reactions and 15 genes.

- H2O + Allantoin → H+ + Allantoate in the cytosol. Allantoinase (EC 3.5.2.5), encoded by allB.
- Cyanate + 3 H+ + Bicarbonate → 2 CO2 + Ammonium in the cytosol. Cyanate aminohydrolase (EC 4.2.1.104), encoded by ECSP_0402.
- H+ + NADH + 2 Nitric oxide → H2O + Nitrous oxide + NAD+ in the cytosol. NADH:flavorubredoxin oxidoreductase (EC 1.7.1.14), encoded by ECSP_3658 and ECSP_3659.
- Ubiquinol-8 [cytosol] + Nitrate [periplasm] → Nitrite [periplasm] + H2O [periplasm] + Ubiquinone-8 [cytosol]. Nitrate reductase (Ubiquinol-8), encoded by (ECSP_3082 and ECSP_3085) and ECSP_3081 and ECSP_3084 and ECSP_3083.
- 3 Ubiquinol-8 [cytosol] + Nitrite [periplasm] + 2 H+ [periplasm] → 2 H2O [periplasm] + 3 Ubiquinone-8 [cytosol] + Ammonium [periplasm]. Nitrite Reductase (Ubiquinole-8, periplasm), encoded by ECSP_5167 and ECSP_5168 and ECSP_5169 and ECSP_5170.
- 3 Menaquinol 8 [cytosol] + Nitrite [periplasm] + 2 H+ [periplasm] → 3 Menaquinone 8 [cytosol] + 2 H2O [periplasm] + Ammonium [periplasm]. Nitrite Reductase (Menaquinole-8, periplasm), encoded by ECSP_5167 and ECSP_5168 and ECSP_5169 and ECSP_5170.
- Menaquinol 8 [cytosol] + Nitrate [periplasm] → Menaquinone 8 [cytosol] + H2O [periplasm] + Nitrite [periplasm]. Nitrate reductase (Menaquinol-8) (periplasm) (EC 1.7.99.4), encoded by (ECSP_3082 and ECSP_3085) and ECSP_3081.
- NADH + 2 Nitric oxide + 2 O2 → 2 Nitrate + NAD+ + H+ in the cytosol. Nitric oxide dioxygenase (EC 1.14.12.17), encoded by ECSP_3496.
- 2 O2 + NADPH + 2 Nitric oxide → 2 Nitrate + H+ + NADP+ in the cytosol. Nitric oxide dioxygenase (EC 1.14.12.17), encoded by ECSP_3496.
- H2O + 2 H+ + (-)-Ureidoglycolate → Glyoxylate + 2 Ammonium + CO2 in the cytosol. Ureidoglycolate hydrolase (EC 3.5.1.116, 3.5.3.19), encoded by ECSP_0580.

Genes: allB, ECSP_0402, ECSP_3658, ECSP_3659, ECSP_3082, ECSP_3085, ECSP_3081, ECSP_3084, ECSP_3083, ECSP_3496, ECSP_5167, ECSP_5168, ECSP_5169, ECSP_5170, ECSP_0580